One subsystem of AGORA2 Escherichia coli KTE191, a genome-scale metabolic model of Escherichia coli KTE191, version 2.01: 6 reactions and 22 genes.

1. GTP:alpha-D-glucose-1-phosphate guanylyltransferase
   D-Glucose 1-phosphate + GTP + H+ => GDP-glucose + Diphosphate  (cytosol)
   Genes: WP_000011612.1 or A13S_RS17345

2. CDP-3,6-dideoxy-D-glucose 2-epimerase
   CDP-3,6-dideoxy-D-glucose <=> CDP-3,6-dideoxy-D-mannose  (cytosol)
   Genes: WP_000734424.1 or WP_000866670.1 or A13S_RS02350 or A13S_RS11365

3. ADP:glucose-1-phosphate adenylyltransferase
   ADP + D-Glucose 1-phosphate + H+ <=> ADP alpha-D-glucoside(2-) + phosphate  (cytosol)
   Genes: WP_001090361.1

4. Glucose-1-Phosphate Thymidylyltransferase, EC 2.7.7.24
   dTTP + D-Glucose 1-phosphate + H+ => dTDP-glucose(2-) + Diphosphate  (cytosol)
   Genes: WP_000857506.1 or A13S_RS20320 or A13S_RS11675 or WP_000166786.1 or A13S_RS02335 or A13S_RS06910 or A13S_RS11325
   MetaNetX MNXR69063

5. DTDPglucose 4, 6-Dehydratase, EC 4.2.1.46
   dTDP-glucose(2-) => dTDP-4-dehydro-6-deoxy-alpha-D-glucose(2-) + H2O  (cytosol)
   Genes: WP_000699425.1 or WP_000699467.1 or A13S_RS11315 or A13S_RS06900 or WP_001226622.1 or A13S_RS02340
   MetaNetX MNXR5009

6. ATP:D-ribose-5-phosphate 1-phosphotransferase
   ATP + alpha-D-Ribose 5-phosphate <=> ADP + H+ + D-Ribose 1,5-bisphosphate  (cytosol)
   Genes: A13S_RS15165 or WP_000068076.1

Subsystem: Nucleotide sugar metabolism